Bacteroides sp. 9_1_42FAA (cgj-tang/MAMBO_MCMC_run): Pentose and glucuronate interconversions
Organism: Bacteroides sp.
4 reactions and 9 genes.
The model file names no subsystems; reactions are grouped by the subsystem or pathway that their identifiers have in BiGG, VMH, KEGG or MetaCyc, so a group may be only a fragment of its pathway.

1. L-arabinitol:NADP oxidoreductase, EC 1.1.1.21
   L-arabinitol + NADP+ <=> L-arabinose + H+ + NADPH  (cytosol)
   Genes: (0000000.0.peg.1339 and 0000000.0.peg.1340) or 0000000.0.peg.4622

2. L-ribulose-5-phosphate 3-epimerase, EC 5.1.3.22, 5.-.-.-
   L-Ribulose 5-phosphate <=> L-Xylulose 5-phosphate  (cytosol)
   Genes: 457395.6.peg.517

3. Rhamnulokinase, EC 2.7.1.5
   ATP + L-xylulose <=> ADP + H+ + L-Xylulose 1-phosphate  (cytosol)
   Genes: 0000000.0.peg.1361

4. UDPglucoseNAD+ oxidoreductase, EC 1.1.1.22
   H2O + 2 NAD+ + UDPglucose <=> 3 H+ + 2 NADH + UDP-D-glucuronate  (cytosol)
   Genes: 0000000.0.peg.1299 or 0000000.0.peg.2302 or 0000000.0.peg.2822 or 0000000.0.peg.4215

Genes: 0000000.0.peg.1339, 0000000.0.peg.1340, 0000000.0.peg.4622, 457395.6.peg.517, 0000000.0.peg.1361, 0000000.0.peg.1299, 0000000.0.peg.2302, 0000000.0.peg.2822, 0000000.0.peg.4215